Pyrimidine metabolism in Campylobacter fetus subsp. fetus 82-40
Subsystem of 360106.6 (emmamglass/PATHGENN), a genome-scale metabolic model of Campylobacter fetus subsp. fetus 82-40. It holds 37 reactions and 36 genes.
The model file names no subsystems; reactions are grouped by the subsystem or pathway that their identifiers have in BiGG, VMH, KEGG or MetaCyc, so a group may be only a fragment of its pathway.
Identifiers like nah:F5544_28270 are KEGG genes, often of other species, which seem to stand in for this genome's matching genes.

reaction | equation | compartment | EC | gene rule | PMID
Udpglucose Pyrophosphohydrolase | H2O + UDP-glucose -> Glucose-1-phosphate + 2 H+ + UMP | cytosol | 3.6.1.45, 3.6.1.8, 3.6.1.9 | nah:F5544_28270 | -
Ump Kinase | UMP + ATP + H+ <-> ADP + UDP | cytosol | 2.7.4.14, 2.7.4.22, 2.7.4.4 | cff:CFF8240_1214 | -
Rxnqt-4150 | H2O + UMP -> Uridine + Phosphate | cytosol | 3.1.3.5 | cff:CFF8240_0325 or mdv:C5Q96_06450 or cff:CFF8240_1753 | -
5'-Nucleotidase (Dcmp) | dCMP + H2O -> Deoxycytidine + Phosphate | cytosol | 3.1.3.-, 3.1.3.5 | cff:CFF8240_0325 or mdv:C5Q96_06450 or cff:CFF8240_1753 or fsa:C5Q98_00870 | -
Cytidine-5'-Monophosphate Phosphohydrolase | H2O + CMP -> Cytidine + Phosphate | cytosol | 3.1.3.5, 3.1.3.91 | cff:CFF8240_0325 or mdv:C5Q96_06450 or cff:CFF8240_1753 | -
CARBPSYN-RXN | H2O + 2 ATP + L-Glutamine + H2CO3 -> Carbamoylphosphate + 2 ADP + Phosphate + L-Glutamate + 2 H+ | cytosol | 6.3.5.5 | ctc:CTC_01706 or cff:CFF8240_0647 or cff:CFF8240_0374 or haxi:HAALTHF_04080n or cff:CFF8240_0319 | -
ASPCARBTRANS-RXN | L-Aspartate + Carbamoylphosphate -> N-Carbamoyl-L-aspartate + Phosphate + H+ | cytosol | 2.1.3.2 | cff:CFF8240_1475 | -
Dihydroorotase | H+ + N-Carbamoyl-L-aspartate <-> H2O + S-Dihydroorotate | cytosol | 3.5.2.3 | cff:CFF8240_1476 | -
(S)-dihydroorotate:quinone oxidoreductase | S-Dihydroorotate + Chinone <-> Quinol + Orotate | cytosol | 1.3.5.2 | cff:CFF8240_0786 | -
OPRT | Orotidylic acid + PPi + H+ <-> Orotate + PRPP | cytosol | 2.4.2.10 | cff:CFF8240_1780 or acou:A5CBH24_14940 | -
UMP diphosphorylase | Uracil + PRPP -> PPi + H+ + UMP | cytosol | 2.4.2.9 | cff:CFF8240_1559 | -
(S)-Dihydroorotate:Nad+ Oxidoreductase | NAD + S-Dihydroorotate <-> NADH + H+ + Orotate | cytosol | 1.3.1.14, 1.3.3.2 | paa:Paes_0553 | -
3-Hydroxypropionate:Nadp+ Oxidoreductase | Hydracrylic acid + NADP <-> 3-Oxopropanoate + NADPH + H+ | cytosol | 1.1.1.-, 1.1.1.298 | cft:CFF04554_0975 | -
ODCase | H+ + Orotidylic acid -> CO2 + UMP | cytosol | 4.1.1.23 | cff:CFF8240_1332 | -
5-Methylcytosine aminohydrolase | 5-Methylcytosine + H2O + H+ <-> Thymine + NH3 | cytosol | 3.5.4.1 | loki:Lokiarch_40350 | -
Cytosine aminohydrolase | Cytosine + H2O + H+ -> NH3 + Uracil | cytosol | 3.5.4.1 | loki:Lokiarch_40350 | -
ATP:UDP phosphotransferase | ATP + UDP <-> ADP + UTP | cytosol | 2.7.4.6 | cff:CFF8240_0233 | -
Uridine triphosphate pyrophosphohydrolase | UTP + H2O -> PPi + 2 H+ + UMP | cytosol | 3.6.1.19, 3.6.1.8 | nah:F5544_28270 | -
CTP synthase | H2O + ATP + L-Glutamine + UTP -> ADP + Phosphate + L-Glutamate + CTP + 2 H+ | cytosol | 6.3.4.2 | cff:CFF8240_1754 or hhm:BN341_18130 | -
Ctp Diphosphohydrolase (Diphosphate-Forming) | CTP + H2O -> CMP + PPi + 2 H+ | cytosol | 3.6.1.-, 3.6.1.65, 3.6.1.8 | nah:F5544_28270 | -
ATP:CDP phosphotransferase | ATP + CDP <-> ADP + CTP | cytosol | 2.7.4.6 | cff:CFF8240_0233 | -
CTP aminohydrolase | H2O + CTP + H+ <-> NH3 + UTP | cytosol | 3.5.4.13 | cff:CFF8240_1566 | -
Utp:Ammonia Ligase (Adp-Forming) | ATP + NH3 + UTP -> ADP + Phosphate + CTP + 2 H+ | cytosol | 6.3.4.2 | cff:CFF8240_1754 or hhm:BN341_18130 | -
Atp:2'-Deoxy-5-Hydroxymethylcytidine-5'-Diphosphate Phosphotransferase | 2'-Deoxy-5-hydroxymethylcytidine-5'-diphosphate + ATP <-> 2'-Deoxy-5-hydroxymethylcytidine-5'-triphosphate + ADP | cytosol | 2.7.4.6 | cff:CFF8240_0233 | -
Thioredoxin Reductase (Nadph) | trdox + NADPH + H+ <-> trdrd + NADP | cytosol | 1.6.4.5, 1.8.1.9 | cff:CFF8240_0635 or cff:CFF8240_0296 or txy:Thexy_0250 or mkn:MKAN_27165 | -
2'-Deoxyuridine 5'-diphosphate:oxidized-thioredoxin | UDP + trdrd <-> dUDP + H2O + trdox | cytosol | 1.17.4.1 | cff:CFF8240_0029 or cff:CFF8240_1820 or fma:FMG_1316 | -
ATP:dUMP phosphotransferase | ATP + H+ + dUMP <-> ADP + dUDP | cytosol | 2.7.4.4, 2.7.4.9 | cff:CFF8240_0893 or fri:FraEuI1c_0317 | -
Dudp Phosphotransferase | ATP + dUDP <-> ADP + dUTP | cytosol | 2.7.4.6 | cff:CFF8240_0233 | -
Dutp Pyrophosphatase | dUTP + H2O -> PPi + 2 H+ + dUMP | cytosol | 3.6.1.19, 3.6.1.23 | cff:CFF8240_0274 | -
5,10-Methylenetetrahydrofolate,Nadph:Dump C-Methyltransferase | 5-10-Methylenetetrahydrofolate + dUMP + FADH2 <-> Tetrahydrofolate + dTMP + FAD | cytosol | 2.1.1.148 | cff:CFF8240_1800 | -
5'-nucleotidase (dTMP) | H2O + dTMP -> Thymidine + Phosphate | cytosol | 3.1.3.35, 3.1.3.5 | cff:CFF8240_0325 or mdv:C5Q96_06450 or cff:CFF8240_1753 or fsa:C5Q98_00870 | -
Thymidylate Kinase | ATP + H+ + dTMP <-> dTDP + ADP | cytosol | 2.7.4.12, 2.7.4.13, 2.7.4.9 | cff:CFF8240_0893 or fri:FraEuI1c_0317 | -
Dtdp Phosphotransferase | ATP + dTDP <-> TTP + ADP | cytosol | 2.7.4.6 | cff:CFF8240_0233 | -
5'-Nucleotidase (Dump) | H2O + dUMP -> Deoxyuridine + Phosphate | cytosol | 3.1.3.5 | cff:CFF8240_0325 or mdv:C5Q96_06450 or cff:CFF8240_1753 or fsa:C5Q98_00870 | -
Dctp Deaminase | H2O + H+ + dCTP <-> NH3 + dUTP | cytosol | 3.5.4.13 | cff:CFF8240_1566 | -
2'-Deoxycytidine diphosphate:oxidized-thioredoxin 2'-oxidoreductase | CDP + trdrd <-> dCDP + H2O + trdox | cytosol | 1.17.4.1 | cff:CFF8240_0029 or cff:CFF8240_1820 or fma:FMG_1316 | -
Dcdp Phosphotransferase | ATP + dCDP <-> dCTP + ADP | cytosol | 2.7.4.6 | cff:CFF8240_0233 | -

Genes: cff:CFF8240_0635, cff:CFF8240_0296, txy:Thexy_0250, mkn:MKAN_27165, cff:CFF8240_1214, nah:F5544_28270, cff:CFF8240_1800, cff:CFF8240_0325, mdv:C5Q96_06450, cff:CFF8240_1753, fsa:C5Q98_00870, cff:CFF8240_1754, hhm:BN341_18130, ctc:CTC_01706, cff:CFF8240_0647, cff:CFF8240_0374, haxi:HAALTHF_04080n, cff:CFF8240_0319, cft:CFF04554_0975, cff:CFF8240_1780, acou:A5CBH24_14940, cff:CFF8240_0029, cff:CFF8240_1820, fma:FMG_1316, cff:CFF8240_0893, fri:FraEuI1c_0317, cff:CFF8240_1475, cff:CFF8240_1332, cff:CFF8240_0274, cff:CFF8240_1559, loki:Lokiarch_40350, cff:CFF8240_0233, cff:CFF8240_1566, cff:CFF8240_0786, cff:CFF8240_1476, paa:Paes_0553